One subsystem of Path2Models BMID000000140889, a genome-scale metabolic model of Bacillus tusciae (strain DSM 2912 / NBRC 15312 / T2): 17 reactions and 24 genes.
The model assigns no subsystems; reactions are grouped by the KEGG pathway of their KEGG reaction, so a group may be only a fragment of its pathway. Arrows are two-way because the pipeline did not curate directions.

- CoA + acetoacetyl-CoA(4-) <=> 2 acetyl-CoA(4-) in the intracellular. Acetyl-CoA:acetyl-CoA C-acetyltransferase (EC 2.3.1.16, 2.3.1.9), encoded by Btus_3242 or Btus_3277. KEGG R00238.
- CoA + 3-oxopropanoate + NAD(+) <=> NADH(2-) + CO(2) + acetyl-CoA(4-) in the intracellular. 3-Oxopropanoate:NAD+ oxidoreductase (decarboxylating, CoA-acetylating) (EC 1.2.1.-, 1.2.1.18, 1.2.1.27), encoded by Btus_3089. KEGG R00705.
- CO(2) + acetyl-CoA(4-) + NADPH <=> CoA + 3-oxopropanoate + NADP(+) in the intracellular. 3-Oxopropanoate:NADP+ oxidoreductase (decarboxylating, CoA-acetylating) (EC 1.2.1.-, 1.2.1.18), encoded by Btus_3089. KEGG R00706.
- 3-oxopropanoate + L-glutamate <=> beta-alanine zwitterion + 2-oxoglutarate in the intracellular. beta-alanine:2-oxoglutarate aminotransferase (EC 2.6.1.19, 2.6.1.55), encoded by Btus_0369. KEGG R00908.
- 3-oxopropanoate + L-alanine zwitterion <=> beta-alanine zwitterion + pyruvate in the intracellular. L-Alanine:3-oxopropanoate aminotransferase (EC 2.6.1.18), encoded by Btus_0369. KEGG R00907.
- H(+) + malonyl-CoA(5-) + NADPH <=> CoA + 3-oxopropanoate + NADP(+) in the intracellular. 3-oxopropanoate:NADP+ oxidoreductase (CoA-malonylating) (EC 1.2.1.-, 1.2.1.18, 1.2.1.75), encoded by Btus_3089. KEGG R00740.
- H(+) + malonyl-CoA(5-) + ADP + phosphate <=> acetyl-CoA(4-) + ATP + bicarbonate in the intracellular. Acetyl-CoA:carbon-dioxide ligase (ADP-forming) (EC 6.4.1.2), encoded by Btus_0297 or Btus_0298 or Btus_0728 or Btus_0729 or Btus_2432 or Btus_2433. KEGG R00742.
- H(+) + (S)-methylmalonyl-CoA(5-) + ADP + phosphate <=> ATP + bicarbonate + propionyl-CoA(4-) in the intracellular. Propanoyl-CoA:carbon-dioxide ligase (ADP-forming) (EC 6.4.1.3), encoded by Btus_1315. KEGG R01859.
- CoA + NAD(+) + (S)-methylmalonate semialdehyde <=> NADH(2-) + CO(2) + propionyl-CoA(4-) in the intracellular. (S)-Methylmalonate semialdehyde:NAD+ oxidoreductase (CoA-propanoylating) (EC 1.2.1.27), encoded by Btus_3089. KEGG R00935.
- H(+) + NADH(2-) + (R)-methylmalonyl-CoA(5-) <=> CoA + NAD(+) + (S)-methylmalonate semialdehyde in the intracellular. 3-Oxopropanoate:NAD+ oxidoreductase (decarboxylating, CoA-acetylating) (EC 1.2.1.18), encoded by Btus_3089. KEGG R03381.
- H(+) + AMP + propionyl-CoA(4-) <=> CoA + propanoyl-AMP(1-) in the intracellular. Propionyladenylate:CoA propionyltransferase (EC 6.2.1.1, 6.2.1.17), encoded by Btus_0598 or Btus_0786 or Btus_1763. KEGG R00926.
- H(+) + ATP + propionate <=> diphosphate(3-) + propanoyl-AMP(1-) in the intracellular. ATP:propanoate adenylyltransferase (EC 2.8.3.1, 6.2.1.1, 6.2.1.17), encoded by Btus_0598 or Btus_0786 or Btus_1763. KEGG R01354.
- Electron-transferring flavoprotein + propionyl-CoA(4-) <=> a reduced electron-transfer flavoprotein + acryloyl-CoA(4-) in the intracellular. Propanoyl-CoA:(acceptor) 2,3-oxidoreductase (EC 1.3.8.7, 1.3.99.3), encoded by Btus_1268 or Btus_1288 or Btus_1727 or Btus_2452. KEGG R04432.
- H2O + acryloyl-CoA(4-) <=> 3-hydroxypropanoyl-CoA(4-) in the intracellular. 3-Hydroxypropionyl-CoA hydro-lyase (EC 4.2.1.116, 4.2.1.17), encoded by Btus_2339. KEGG R03045.
- ADP + phosphate + succinyl-CoA(5-) <=> CoA + succinate(2-) + ATP in the intracellular. Succinate:CoA ligase (ADP-forming) (EC 6.2.1.4, 6.2.1.5), encoded by Btus_1482 or Btus_1483. KEGG R00405.
- H(+) + CoA + succinate(2-) + GTP <=> GDP(2-) + phosphate + succinyl-CoA(5-) in the intracellular. Succinate:CoA ligase (GDP-forming) (EC 6.2.1.4), encoded by Btus_1482 or Btus_1483. KEGG R00432.
- succinyl-CoA(5-) <=> (R)-methylmalonyl-CoA(5-) in the intracellular. (R)-Methylmalonyl-CoA CoA-carbonylmutase (EC 5.4.99.2), encoded by Btus_1053 or Btus_1313 or Btus_1314. KEGG R00833.

Genes: Btus_1482, Btus_1483, Btus_3242, Btus_3277, Btus_1053, Btus_1313, Btus_1314, Btus_1315, Btus_3089, Btus_2339, Btus_0369, Btus_0297, Btus_0298, Btus_0728, Btus_0729, Btus_2432, Btus_2433, Btus_0598, Btus_0786, Btus_1763, Btus_1268, Btus_1288, Btus_1727, Btus_2452

Subsystem: Propanoate metabolism